76859.52 (emmamglass/PATHGENN): Glutathione metabolism
Organism: Fusobacterium animalis
7 reactions and 9 genes.
The model file names no subsystems; reactions are grouped by the subsystem or pathway that their identifiers have in BiGG, VMH, KEGG or MetaCyc, so a group may be only a fragment of its pathway.
Identifiers like hpaz:K756_11830 are KEGG genes, often of other species, which seem to stand in for this genome's matching genes.

1. (5-Glutamyl)-peptide:amino-acid 5-glutamyltransferase, EC 2.3.2.2
   R-S-Glutathione + H2O <=> R-S-Cysteinylglycine + L-Glutamate  (cytosol)
   Genes: hpaz:K756_11830 or fnu:FN0941 or fnt:HMPREF0405_00895

2. Glutathione Gamma-Glutamylaminopeptidase, EC 2.3.2.2, 3.4.19.13
   H2O + GSH <=> L-Glutamate + Cys-Gly  (cytosol)
   Genes: hpaz:K756_11830 or fnu:FN0941 or fnt:HMPREF0405_00895

3. Glutathione:L-Amino-Acid 5-Glutamyltransferase, EC 2.3.2.2
   GSH + L-Amino acid <=> (5-L-Glutamyl)-L-amino acid + Cys-Gly  (cytosol)
   Genes: hpaz:K756_11830 or fnu:FN0941 or fnt:HMPREF0405_00895

4. L-cysteinylglycine dipeptidase, EC 3.4.11.1, 3.4.11.2, 3.4.11.23
   H2O + Cys-Gly <=> Glycine + L-Cysteine  (cytosol)
   Genes: fus:HMPREF0409_02090 or fne:FSDG_00185 or fus:HMPREF0409_01431

5. Cytosol Aminopeptidase, EC 3.4.11.1, 3.4.11.2, 3.4.11.23
   H2O + R-S-Cysteinylglycine <=> R-S-Alanine + Glycine  (cytosol)
   Genes: fus:HMPREF0409_02090 or fne:FSDG_00185 or fus:HMPREF0409_01431

6. Glutathione Reductase (Nadph), EC 1.6.4.2, 1.8.1.7
   Oxidized glutathione + NADPH + H+ <=> NADP + 2 GSH  (cytosol)
   Genes: llm:llmg_2331

7. GLUTATHIONE PEROXIDASE 6, EC 1.11.1.9
   H2O2 + 2 GSH => 2 H2O + Oxidized glutathione  (cytosol)
   Genes: pfae:AJGP001_16555 or fne:FSDG_01818